# Cardiolipin Biosynthesis CL(8:0/10:0/i-16:0/i-17:0) (SMP0228460)

Organism: Homo sapiens
Category: Metabolite Pathway / Metabolic

## Summary
Cardiolipin (CL) is an important component of the inner mitochondrial membrane where it constitutes about 20% of the total lipid composition. It is essential for the optimal function of numerous enzymes that are involved in mitochondrial energy metabolism (Wikipedia). Cardiolipin biosynthesis occurs mainly in the mitochondria, but there also exists an alternative synthesis route for CDP-diacylglycerol that takes place in the endoplasmic reticulum. This second route may supplement this pathway. All membrane-localized enzymes are coloured dark green in the image. First, dihydroxyacetone phosphate (or glycerone phosphate) from glycolysis is used by the cytosolic enzyme glycerol-3-phosphate dehydrogenase [NAD(+)] to synthesize sn-glycerol 3-phosphate. Second, the mitochondrial outer membrane enzyme glycerol-3-phosphate acyltransferase esterifies an acyl-group to the sn-1 position of sn-glycerol 3-phosphate to form 1-acyl-sn-glycerol 3-phosphate (lysophosphatidic acid or LPA). Third, the enzyme 1-acyl-sn-glycerol-3-phosphate acyltransferase converts LPA into phosphatidic acid (PA or 1,2-diacyl-sn-glycerol 3-phosphate) by esterifying an acyl-group to the sn-2 position of the glycerol backbone. PA is then transferred to the inner mitochondrial membrane to continue cardiolipin synthesis. Fourth, magnesium-dependent phosphatidate cytidylyltransferase catalyzes the conversion of PA into CDP-diacylglycerol. Fifth, CDP-diacylglycerol--glycerol-3-phosphate 3-phosphatidyltransferase synthesizes phosphatidylglycerophosphate (PGP). Sixth, phosphatidylglycerophosphatase and protein-tyrosine phosphatase dephosphorylates PGP to form phosphatidylglycerol (PG). Last, cardiolipin synthase catalyzes the synthesis of cardiolipin by transferring a phosphatidyl group from a second CDP-diacylglycerol to PG. It requires a divalent metal cation cofactor.

## Proteins
Glycerol-3-phosphate dehydrogenase [NAD(+)], cytoplasmic (GPD1, P21695); 1-Acyl-sn-glycerol-3-phosphate acyltransferase epsilon (AGPAT5, Q9NUQ2); Phosphatidate cytidylyltransferase 2 (CDS2, O95674); CDP-diacylglycerol--glycerol-3-phosphate 3-phosphatidyltransferase, mitochondrial (PGS1, Q32NB8); Phosphatidylglycerophosphatase and protein-tyrosine phosphatase 1 (PTPMT1, Q8WUK0); Cardiolipin synthase (CRLS1, Q9UJA2); Glycerol-3-phosphate acyltransferase

## Genes in the diagram
GPAM

## Metabolites
CDP-DG(i-16:0/i-17:0); Coenzyme A; Cytidine monophosphate; Cytidine triphosphate; Decanoyl-CoA; Dihydroxyacetone phosphate; Glycerol 3-phosphate; Hydrogen Ion; LysoPA(8:0/0:0); NAD; NADH; Octanoyl-CoA; PA(8:0/10:0); PG(16:0/16:0); Phosphate; Pyrophosphate; Water

## Reactions among these elements
1. Dihydroxyacetone phosphate + NADH => Glycerol 3-phosphate + NAD; catalysed by Glycerol-3-phosphate dehydrogenase [NAD(+)], cytoplasmic (GPD1)
2. Octanoyl-CoA + Glycerol 3-phosphate => Coenzyme A + LysoPA(8:0/0:0); catalysed by Glycerol-3-phosphate acyltransferase (GPAM)

## References
PMID 16678169, PMID 21173190, PMID 22409430, PMID 16460752, PMID 24549054, PMID 7772607, PMID 14702039, PMID 17974005